bin1 (pavan-kumar-s/community_modelling): 1,2-dichloroethane degradation
Organism: an organism or community that the file does not name
3 reactions and 21 genes.

- H2O + NADP + Acetaldehyde => 2 H+ + NADPH + Acetate in the cytosol. Acetaldehyde:NADP+ oxidoreductase (EC 1.2.1.4), encoded by NODE_1_898760_900190 or NODE_1_812523_814019 or NODE_1_1200318_1198972 or NODE_1_904058_902646 or NODE_11_68682_67147 or NODE_18_38505_39989 or NODE_18_48292_49737 or NODE_2_64478_62970 or NODE_2_403450_401999 or NODE_2_480556_482028 or NODE_3_359894_358437 or NODE_3_53840_52395 or NODE_3_333738_335219 or NODE_5_69304_67850 or NODE_5_43760_45118.
- H2O + NADP + 6-Oxohexanoate <=> 2 H+ + NADPH + Adipate in the cytosol. 6-Oxohexanoate:NADP oxidoreductase (EC 1.2.1.4), encoded by NODE_1_898772_900193 or NODE_1_1200315_1198975 or NODE_1_812523_814019 or NODE_1_904058_902646 or NODE_11_68682_67147 or NODE_18_38505_39989 or NODE_18_48292_49734 or NODE_2_64478_62970 or NODE_2_403450_401999 or NODE_2_480556_482028 or NODE_3_359885_358416 or NODE_3_53840_52395 or NODE_3_333738_335219 or NODE_5_69313_67862 or NODE_5_43718_45115.
- H2O + Chloroacetic acid <=> H+ + Glycolate + Cl- in the cytosol. Chloroacetic acid halidohydrolase (EC 3.8.1.2), no gene assigned.

Genes: NODE_1_898760_900190, NODE_1_812523_814019, NODE_1_1200318_1198972, NODE_1_904058_902646, NODE_11_68682_67147, NODE_18_38505_39989, NODE_18_48292_49737, NODE_2_64478_62970, NODE_2_403450_401999, NODE_2_480556_482028, NODE_3_359894_358437, NODE_3_53840_52395, NODE_3_333738_335219, NODE_5_69304_67850, NODE_5_43760_45118, NODE_1_898772_900193, NODE_1_1200315_1198975, NODE_18_48292_49734, NODE_3_359885_358416, NODE_5_69313_67862, NODE_5_43718_45115